Cardiolipin Biosynthesis CL(10:0/16:1(11Z)/18:0/26:1(11Z)) (PW005378)

Organism: Saccharomyces cerevisiae S288C
Source: YMDB

Proteins:
Probable 1-acyl-sn-glycerol-3-phosphate acyltransferase (SLC1, YDL052C, P33333); Glycerol-3-phosphate O-acyltransferase 1 (GPT1, YBL011W, P32784); Glycerol-3-phosphate O-acyltransferase 2 (GPT2, YKR067W, P36148); Lysophospholipid acyltransferase (ALE1, YOR175C, Q08548); CDP-diacylglycerol--glycerol-3-phosphate 3-phosphatidyltransferase (PGS1, YCL004W, P25578); Phosphatidate cytidylyltransferase (CDS1, YBR029C, P38221); Cardiolipin synthase (CRD1, YDL142C, Q07560); Lipase 5 (TGL5, YOR081C, Q12043); Lipase 4 (TGL4, YKR089C, P36165); Phosphatidylglycerophosphatase GEP4, mitochondrial (GEP4, YHR100C, P38812); Taz1p (N1NWI7); Cld1p (N1P9W4); Mitochondrial distribution and morphology protein 35 (MDM35, YKL053C-A, O60200); Mitochondrial distribution and morphology protein 10 (MDM10, YAL010C, P18409); Maintenance of mitochondrial morphology protein 1 (MMM1, YLL006W, P41800); Mitochondrial distribution and morphology protein 34 (MDM34, YGL219C, P53083); Phosphatidate cytidylyltransferase, mitochondrial (TAM41, YGR046W, P53230); Protein UPS1, mitochondrial (UPS1, YLR193C, Q05776); Lysophosphatidic acid:oleoyl-CoA acyltransferase 1 (LOA1, YPR139C, Q06508); Mitochondrial distribution and morphology protein 12 (MDM12, YOL009C, Q92328)

Metabolites:
Coenzyme A; Glycerol 3-phosphate; Pyrophosphate; LPA(16:0/0:0); Cytidine triphosphate; Palmityl-CoA; Dihydroxyacetone phosphate; Cytidine monophosphate; NADPH; NADP; hexadec-2-enoyl-CoA; palmitoyl-CoA; hydron; water; phosphate; PA(16:0/16:1(9Z)); CL(10:0/16:1(11Z)/18:0/26:1(11Z)); 1-MLCL(0:0/16:0/16:0/16:0); 2-MLCL(16:0/16:0/16:0/0:0); CDP-DG(10:0/16:1(11Z)); CDP-DG(18:0/26:1(11Z)); PA(10:0/16:1(11Z)); PGP(16:0/16:0); PG(16:0/16:0); Glycerone phosphate

Reactions of these enzymes among the pathway's metabolites:
1. PA(10:0/16:1(11Z)) + Hydrogen Ion + Cytidine triphosphate => Pyrophosphate + CDP-DG(10:0/16:1(11Z)); enzyme: Phosphatidate cytidylyltransferase (CDS1), Phosphatidate cytidylyltransferase, mitochondrial (TAM41)
2. CDP-DG(10:0/16:1(11Z)) + Glycerol 3-phosphate => PGP(16:0/16:0) + Hydrogen Ion + Cytidine monophosphate; enzyme: CDP-diacylglycerol--glycerol-3-phosphate 3-phosphatidyltransferase (PGS1)
3. PGP(16:0/16:0) + water => phosphate + PG(16:0/16:0); enzyme: Phosphatidylglycerophosphatase GEP4, mitochondrial (GEP4)
4. PG(16:0/16:0) + CDP-DG(18:0/26:1(11Z)) => Cytidine monophosphate + Hydrogen Ion + CL(10:0/16:1(11Z)/18:0/26:1(11Z)); enzyme: Cardiolipin synthase (CRD1)
5. CL(10:0/16:1(11Z)/18:0/26:1(11Z)) => 1-MLCL(0:0/16:0/16:0/16:0); enzyme: Cld1p (N1P9W4)
6. 2-MLCL(16:0/16:0/16:0/0:0) => CL(10:0/16:1(11Z)/18:0/26:1(11Z)); enzyme: Taz1p (N1NWI7)